iNovo_base_2022 (GLBRC/iNovo), a genome-scale metabolic model of an organism or community that the file does not name: subsystems with one or two reactions
The model file names no subsystems; reactions are grouped by the subsystem or pathway that their identifiers have in BiGG, VMH, KEGG or MetaCyc, so a group may be only a fragment of its pathway.

- ATP + H2O -> ADP + Orthophosphate in the cytosol. ATP non-growth associated maintenance, encoded by not_added.
Subsystem: Biomass and maintenance functions

- Diphosphate + H2O <-> 2 Orthophosphate in the cytosol. diphosphate phosphohydrolase, spontaneous (no gene).
Subsystem: (aminomethyl)phosphonate degradation

- Pyridoxine + Oxygen <-> Pyridoxyal + Hydrogen peroxide in the cytosol. pyridoxine:oxygen oxidoreductase (deaminating), encoded by SARO_RS00240.
- ATP + Pyridoxyal <-> ADP + Pyridoxal phosphate in the cytosol. ATP:pyridoxal 5'-phosphotransferase, encoded by not_added.
Subsystem: Vitamin B6 metabolism

- 2 Acetyl-CoA <-> CoA + Acetoacetyl-CoA in the cytosol. acetyl-CoA:acetyl-CoA C-acetyltransferase, encoded by SARO_RS04040 or SARO_RS04340 or SARO_RS05335 or SARO_RS06110 or SARO_RS11610 or SARO_RS11820 or SARO_RS12600 or SARO_RS19665 or SARO_RS19705.
Subsystem: Fatty Acid Degradation

- (S)-3-Hydroxy-3-methylglutaryl-CoA; -> Acetyl-CoA + Acetoacetate in the cytosol. (S)-3-hydroxy-3-methylglutaryl-CoA acetoacetate-lyase (acetyl-CoA-forming), encoded by SARO_RS00880.
- Succinyl-CoA + Acetoacetate <-> Succinate + Acetoacetyl-CoA in the cytosol. succinyl-CoA:acetoacetate CoA-transferase, encoded by SARO_RS02825 or SARO_RS02835 or SARO_RS19990 or SARO_RS19995.
Subsystem: Synthesis and degradation of ketone bodies

- GTP + H2O -> 7,8-Dihydroneopterin 3'-triphosphate + Formate in the cytosol. GTP 7,8-8,9-dihydrolase, encoded by SARO_RS06150 or SARO_RS10090 or SARO_RS19050.
Subsystem: superpathway of chorismate metabolism

- sn-Glycerol 3-phosphate + Acyl-CoA -> 1-Acyl-sn-glycerol 3-phosphate + CoA in the cytosol. acyl-CoA:sn-glycerol-3-phosphate 1-O-acyltransferase, encoded by SARO_RS09010 or SARO_RS11910.
- 1-Acyl-sn-glycerol 3-phosphate + Acyl-CoA -> 1,2-Diacyl-sn-glycerol 3-phosphate; + CoA in the cytosol. acyl-CoA:1-acyl-sn-glycerol-3-phosphate 2-O-acyltransferase, encoded by SARO_RS03485 or SARO_RS04910.
Subsystem: Glycerolipid metabolism

- Thioredoxin + 3'-Phosphoadenylyl sulfate -> Thioredoxin disulfide + Sulfite + Adenosine 3',5'-bisphosphate; in the cytosol. adenosine 3',5'-bisphosphate,sulfite:oxidized-thioredoxin oxidoreductase (3'-phosphoadenosine-5'-phosphosulfate -forming), encoded by SARO_RS12905.
- Sulfite + 3 NADPH + 3 H+ -> Hydrogen sulfide + 3 NADP+ + 3 H2O in the cytosol. hydrogen-sulfide:NADP+ oxidoreductase, encoded by SARO_RS12895.
Subsystem: Sulfur metabolism

- ATP + Propanoate + CoA <-> Adenosine 5'-monophosphate + Diphosphate + Propanoyl-CoA in the cytosol. Propanoate:CoA ligase (AMP-forming), encoded by SARO_RS13225 or SARO_RS13240.
Subsystem: beta-alanine biosynthesis II

- 4-hydroxybenzaldehyde + NAD+ + H2O -> 4-Hydroxybenzoic acid + NADH + H+ in the cytosol. 4-hydroxybenzaldehyde NAD+ oxidoreductase, encoded by not_added.
Subsystem: Toluene degradation

- ATP + Pantoate + Alanine -> Adenosine 5'-monophosphate + Diphosphate + Pantothenate in the cytosol. (R)-Pantoate:beta-alanine ligase (AMP-forming), encoded by SARO_RS16855.
Subsystem: beta-Alanine metabolism

- ATP + UDP-N-acetylmuramate + Alanine -> ADP + Orthophosphate + UDP-N-acetylmuramoyl-L-alanine in the cytosol. UDP-N-acetylmuramate:L-alanine ligase (ADP-forming), encoded by SARO_RS05655 or SARO_RS07145.
- ATP + UDP-N-acetylmuramoyl-L-alanine + D-Glutamate -> ADP + Orthophosphate + UDP-N-acetylmuramoyl-L-alanyl-D-glutamate in the cytosol. UDP-N-acetylmuramoyl-L-alanine:D-glutamate ligase(ADP-forming), encoded by SARO_RS05640.
Subsystem: D-Glutamine and D-glutamate metabolism

- (S)-2-Acetolactate + NADPH + H+ -> (R)-2,3-Dihydroxy-3-methylbutanoate + NADP+ in the cytosol. (R)-2,3-dihydroxy-3-methylbutanoate:NADP+ oxidoreductase (isomerizing), encoded by SARO_RS11385.
Subsystem: superpathway of branched chain amino acid biosynthesis

- Lycopene -> gamma-Carotene in the cytosol. carotenoid beta-end group lyase2, encoded by SARO_RS09095.
Subsystem: Polycyclic aromatic hydrocarbon degradation

- N-acetyl-d-glucosamine + ATP -> N-acetyl-alpha-d-glucosamine 1-phosphate + ADP in the cytosol. ATP:N-acetyl-D-glucosamine 1-phosphotransferase, encoded by SARO_RS10055.
Subsystem: Fluorobenzoate degradation

- CO2 + H2O -> Bicarbonate + H+ in the cytosol. carbonate hydro-lyase (carbon-dioxide-forming), encoded by SARO_RS09625 or SARO_RS13195.
Subsystem: Nitrogen metabolism